One subsystem of EMBL GEMs Bifidobacterium gallicum DSM 20093 LMG 11596, a genome-scale metabolic model of Bifidobacterium gallicum DSM 20093 LMG 11596: 3 reactions and 1 gene.
The model file names no subsystems; reactions are grouped by the subsystem or pathway that their identifiers have in BiGG, VMH, KEGG or MetaCyc, so a group may be only a fragment of its pathway.

reaction | equation | compartment | EC | gene rule | PMID
O succinylhomoserine lyase  methanethiol | O-Succinyl-L-homoserine + Methanethiol → H+ + L-Methionine + Succinate | cytosol | 4.2.99.9 | - | -
L methionine R oxide  H2O2 | Hydrogen peroxide + L-Methionine → H2O + L methionine R oxide | cytosol | - | WP_006294023.1 | -
L methionine R oxide reductase  trdrd | Reduced thioredoxin + L methionine R oxide → H2O + L-Methionine + Oxidized thioredoxin | cytosol | - | WP_006294023.1 | -

Subsystem: Amino acids and related molecules